Alanine and aspartate metabolism in Bifidobacterium kashiwanohense DSM 21854
Subsystem of AGORA 1.03 Bifidobacterium kashiwanohense DSM 21854, a genome-scale metabolic model of Bifidobacterium kashiwanohense DSM 21854. It holds 6 reactions and 10 genes.

1. Alanine Racemase, EC 5.1.1.1
   L-alanine ⇌ D-alanine  (cytosol)
   Genes: g.239945.CDS.250

2. D-alanine--D-alanine ligase (EC 6.3.2.4)
   2 D-alanine + ATP → ADP + D-Alanyl-D-alanine + proton + hydrogenphosphate  (cytosol)
   Genes: unknown gene

3. N-Acetyl-L-Aspartate Amidohydrolase, EC 3.5.1.14, 3.5.1.15
   N-acetyl-L-aspartate(2-) + Water → acetate + L-aspartate(1-)  (cytosol)
   Genes: g.239945.CDS.289

4. argininosuccinate synthase, reversible
   L-aspartate(1-) + ATP + L-citrulline ⇌ AMP + N(omega)-(L-Arginino)succinate + proton + Diphosphate  (cytosol)
   Genes: g.239945.CDS.1467

5. Argininosuccinate Lyase, EC 4.3.2.1
   N(omega)-(L-Arginino)succinate ⇌ L-argininium(1+) + Fumarate  (cytosol)
   Genes: g.239945.CDS.1303

6. Aspartate Transaminase, EC 2.6.1.1
   2-Oxoglutarate + L-aspartate(1-) ⇌ L-glutamate(1-) + Oxaloacetate  (cytosol)
   Genes: g.239945.CDS.930 or g.239945.CDS.737 or g.239945.CDS.991 or g.239945.CDS.184 or g.239945.CDS.1857 or g.239945.CDS.166

Genes: g.239945.CDS.250, g.239945.CDS.1303, g.239945.CDS.1467, g.239945.CDS.930, g.239945.CDS.737, g.239945.CDS.991, g.239945.CDS.184, g.239945.CDS.1857, g.239945.CDS.166, g.239945.CDS.289